AGORA 1.03 Bacteroides sp. 9_1_42FAA: Pentose and glucuronate interconversions
Organism: Bacteroides sp. 9_1_42FAA
15 reactions and 21 genes.

reaction | equation | compartment | EC | gene rule | PMID
arabinose-5-phosphate isomerase | D-ribulose 5-phosphate(2-) <=> D-Arabinose 5-phosphate | cytosol | 5.3.1.13 | 457395.6.peg.3391 | -
L-arabinitol:NADP oxidoreductase | L-arabinitol + NADP+ <=> L-arabinose + H+ + NADPH | cytosol | - | (457395.6.peg.1339 and 457395.6.peg.1340) or 457395.6.peg.4622 | -
L-arabinose isomerase | L-arabinose <=> L-Ribulose | cytosol | 5.3.1.4, 5.3.1.5 | 457395.6.peg.2376 | -
altronate hydrolase | D-Altronate => 2-Dehydro-3-deoxy-D-gluconate + H2O | cytosol | 4.2.1.7 | 457395.6.peg.1871 | -
2-dehydro-3-deoxygluconokinase | 2-Dehydro-3-deoxy-D-gluconate + ATP => 2-Dehydro-3-deoxy-D-gluconate 6-phosphate + ADP + H+ | cytosol | 2.7.1.178, 2.7.1.45 | 457395.6.peg.1869 or 457395.6.peg.909 | -
glucuronate isomerase (D-glucuronate) | D-glucuronate <=> D-Fructuronate | cytosol | 5.3.1.12 | 457395.6.peg.1852 | -
Mannonate oxidoreductase | D-Mannonate + NAD+ <=> D-Fructuronate + H+ + NADH | cytosol | 1.1.1.57 | 457395.6.peg.3400 | -
glucuronate isomerase (D-galacturonate) | D-Galacturonate <=> D-Tagaturonate | cytosol | 5.3.1.12 | 457395.6.peg.1852 | -
tagaturonate reductase | D-Altronate + NAD+ <=> H+ + NADH + D-Tagaturonate | cytosol | 1.1.1.58 | 457395.6.peg.1851 | -
D-mannonate hydrolyase | D-Mannonate => 2-Dehydro-3-deoxy-D-gluconate + H2O | cytosol | 4.2.1.8 | 457395.6.peg.1889 or 457395.6.peg.3399 | -
L-ribulose-5-phosphate 3-epimerase | L-Ribulose 5-phosphate <=> L-Xylulose 5-phosphate | cytosol | - | 457395.6.peg.517 | -
L-ribulose-phosphate 4-epimerase | L-Ribulose 5-phosphate <=> D-xylulose 5-phosphate(2-) | cytosol | 5.1.3.4 | 457395.6.peg.2375 | -
Rhamnulokinase | ATP + L-xylulose <=> ADP + H+ + L-Xylulose 1-phosphate | cytosol | - | 457395.6.peg.1361 | -
UDPglucoseNAD+ oxidoreductase | H2O + 2 NAD+ + UDPglucose <=> 3 H+ + 2 NADH + UDP-D-glucuronate | cytosol | - | 457395.6.peg.1299 or 457395.6.peg.2302 or 457395.6.peg.2822 or 457395.6.peg.4215 | -
xylose isomerase | aldehydo-D-xylose <=> D-xylulose | cytosol | 5.3.1.5 | 457395.6.peg.229 | -

Genes: 457395.6.peg.3391, 457395.6.peg.1339, 457395.6.peg.1340, 457395.6.peg.4622, 457395.6.peg.1871, 457395.6.peg.2376, 457395.6.peg.1869, 457395.6.peg.909, 457395.6.peg.1852, 457395.6.peg.3400, 457395.6.peg.1889, 457395.6.peg.3399, 457395.6.peg.517, 457395.6.peg.2375, 457395.6.peg.1361, 457395.6.peg.1851, 457395.6.peg.1299, 457395.6.peg.2302, 457395.6.peg.2822, 457395.6.peg.4215, 457395.6.peg.229